Andres (Talon-Jost/SynCom): pyrimidine deoxyribonucleotides de novo biosynthesis IV
Organism: an organism or community that the file does not name
36 reactions and 17 genes.

- H2O + ATP → Phosphate + H+ + ADP in the cytosol. ATP phosphohydrolase (protein-secreting) (EC 7.1.2.2, 3.6.3.14), encoded by (gnl_DSMZ_unitig_0_quiver_consensus_7077876_7076503 and gnl_DSMZ_unitig_0_quiver_consensus_7080359_7078818) or gnl_DSMZ_unitig_0_quiver_consensus_2115444_2116871 or gnl_DSMZ_unitig_0_quiver_consensus_2333327_2332257 or gnl_DSMZ_unitig_0_quiver_consensus_3968012_3969043 or gnl_DSMZ_unitig_0_quiver_consensus_5274954_5273797 or gnl_DSMZ_unitig_0_quiver_consensus_617053_618723 or gnl_DSMZ_unitig_0_quiver_consensus_6377937_6376900 or gnl_DSMZ_unitig_0_quiver_consensus_6694110_6693061 or gnl_DSMZ_unitig_0_quiver_consensus_6935886_6935041. KEGG R00086; MetaNetX MNXR96131.
- ATP + 2'-Deoxy-5-hydroxymethylcytidine-5'-diphosphate ⇌ ADP + 2'-Deoxy-5-hydroxymethylcytidine-5'-triphosphate in the cytosol. ATP:2'-deoxy-5-hydroxymethylcytidine-5'-diphosphate phosphotransferase (EC 2.7.4.6), encoded by gnl_DSMZ_unitig_0_quiver_consensus_5731368_5730946. KEGG R00139; MetaNetX MNXR106405.
- ATP + UDP ⇌ ADP + UTP in the cytosol. ATP:UDP phosphotransferase (EC 2.7.4.6), encoded by gnl_DSMZ_unitig_0_quiver_consensus_5731368_5730946. KEGG R00156; MetaNetX MNXR101935.
- H2O + UTP → Phosphate + H+ + UDP in the cytosol. UTP phosphohydrolase (EC 3.6.1.15), no gene assigned. KEGG R00159; MetaNetX MNXR101933.
- ATP + GDP ⇌ ADP + GTP in the cytosol. ATP:GDP phosphotransferase (EC 2.7.4.6), encoded by gnl_DSMZ_unitig_0_quiver_consensus_5731368_5730946. KEGG R00330; MetaNetX MNXR96119.
- H2O + GTP → Phosphate + H+ + GDP in the cytosol. GTP phosphohydrolase (vesicle-releasing) (EC 3.6.1.15), no gene assigned. KEGG R00335; MetaNetX MNXR102043.
- H2O + TPP → Phosphate + 2 H+ + Thiamine phosphate in the cytosol. Thiamin diphosphate phosphohydrolase (EC 3.6.1.15), no gene assigned. KEGG R00615; MetaNetX MNXR104756.
- H2O + XTP → Phosphate + H+ + XDP in the cytosol. nucleoside-triphosphatase (XTP) (EC 3.6.1.15), no gene assigned. MetaNetX MNXR102041.
- ATP + NDP ⇌ ADP + NTP in the cytosol. ATP:nucleoside-diphosphate phosphotransferase (EC 2.7.4.6), encoded by gnl_DSMZ_unitig_0_quiver_consensus_5731368_5730946. KEGG R00331; MetaNetX MNXR106478.
- H2O + NTP → Phosphate + H+ + NDP in the cytosol. NTP phosphohydrolase (EC 3.6.1.15), no gene assigned. KEGG R02319; MetaNetX MNXR107440.
- H2O + CTP → Phosphate + H+ + CDP in the cytosol. CTP phosphohydrolase (EC 3.6.1.15), no gene assigned. KEGG R00569; MetaNetX MNXR102045.
- ATP + CDP ⇌ ADP + CTP in the cytosol. ATP:CDP phosphotransferase (EC 2.7.4.6), encoded by gnl_DSMZ_unitig_0_quiver_consensus_5731368_5730946. KEGG R00570; MetaNetX MNXR101936.
- CDP + trdrd → H2O + dCDP + trdox in the cytosol. 2'-Deoxycytidine diphosphate:oxidized-thioredoxin 2'-oxidoreductase (EC 1.17.4.1), encoded by (gnl_DSMZ_unitig_0_quiver_consensus_3992318_3991287 or gnl_DSMZ_unitig_0_quiver_consensus_5191524_5192549) and gnl_DSMZ_unitig_0_quiver_consensus_5140809_5143121. KEGG R02024; MetaNetX MNXR104064.
- ATP + dCDP ⇌ ADP + dCTP in the cytosol. ATP:dCDP phosphotransferase (EC 2.7.4.6), encoded by gnl_DSMZ_unitig_0_quiver_consensus_5731368_5730946. KEGG R02326; MetaNetX MNXR101939.
- 2 H2O + dCTP → PPi + H+ + NH3 + dUMP in the cytosol. dCTP aminohydrolase (dUMP-forming) (EC 3.5.4.30), no gene assigned. KEGG R07307; MetaNetX MNXR110979.
- H+ + ATP + dUMP ⇌ ADP + dUDP in the cytosol. ATP:dUMP phosphotransferase (EC 2.7.4.12, 2.7.4.13, 2.7.4.9), encoded by gnl_DSMZ_unitig_0_quiver_consensus_1971848_1972477. KEGG R02098; MetaNetX MNXR105160.
- ATP + dUDP ⇌ ADP + dUTP in the cytosol. ATP:dUDP phosphotransferase (EC 2.7.4.6), encoded by gnl_DSMZ_unitig_0_quiver_consensus_5731368_5730946. KEGG R02331; MetaNetX MNXR101938.
- H2O + dUTP → Phosphate + H+ + dUDP in the cytosol. dUTP nucleotidohydrolase (EC 3.6.1.15), no gene assigned. KEGG R02330; MetaNetX MNXR102047.
- 5-10-Methylenetetrahydrofolate + dUMP → Dihydrofolate + dTMP in the cytosol. 5,10-Methylenetetrahydrofolate:dUMP C-methyltransferase (EC 2.1.1.45), encoded by gnl_DSMZ_unitig_0_quiver_consensus_6664843_6663875. KEGG R02101; MetaNetX MNXR104889.
- H+ + ATP + dTMP ⇌ ADP + dTDP in the cytosol. ATP:dTMP phosphotransferase (EC 2.7.4.12, 2.7.4.13, 2.7.4.9), encoded by gnl_DSMZ_unitig_0_quiver_consensus_1971848_1972477 or gnl_DSMZ_unitig_0_quiver_consensus_6871775_6872386. KEGG R02094; MetaNetX MNXR97804.
- ATP + dTDP ⇌ ADP + TTP in the cytosol. ATP:dTDP phosphotransferase (EC 2.7.4.6), encoded by gnl_DSMZ_unitig_0_quiver_consensus_5731368_5730946. KEGG R02093; MetaNetX MNXR101937.
- H2O + TTP → Phosphate + H+ + dTDP in the cytosol. NUCLEOSIDE-TRIPHOSPHATASE-RXN (EC 3.6.1.15), no gene assigned.
- 5-10-Methylenetetrahydrofolate + dUMP + FMNH2 ⇌ H+ + FMN + Tetrahydrofolate + dTMP in the cytosol. TMDSf (EC 2.1.1.45), encoded by gnl_DSMZ_unitig_0_quiver_consensus_6664843_6663875.
- H2O + dCTP → Phosphate + H+ + dCDP in the cytosol. nucleoside triphosphate phosphohydrolase (EC 3.6.1.15), no gene assigned. MetaNetX MNXR102046.
- H2O + trdox + 2'-Deoxyribonucleoside diphosphate ⇌ trdrd + Ribonucleoside diphosphate in the cytosol. 2'-Deoxyribonucleoside diphosphate:oxidized-thioredoxin 2'-oxidoreductase (EC 1.17.4.1), encoded by (gnl_DSMZ_unitig_0_quiver_consensus_3992318_3991287 or gnl_DSMZ_unitig_0_quiver_consensus_5191524_5192549) and gnl_DSMZ_unitig_0_quiver_consensus_5140809_5143121. KEGG R04294; MetaNetX MNXR108790.
- ADP + trdrd → H2O + dADP + trdox in the cytosol. 2'-Deoxyadenosine 5'-diphosphate:oxidized-thioredoxin 2'-oxidoreductase (EC 1.17.4.1), encoded by (gnl_DSMZ_unitig_0_quiver_consensus_3992318_3991287 or gnl_DSMZ_unitig_0_quiver_consensus_5191524_5192549) and gnl_DSMZ_unitig_0_quiver_consensus_5140809_5143121. KEGG R02017; MetaNetX MNXR104060.
- ATP + dADP ⇌ ADP + dATP in the cytosol. ATP:dADP phosphotransferase (EC 2.7.4.6), encoded by gnl_DSMZ_unitig_0_quiver_consensus_5731368_5730946. KEGG R01137; MetaNetX MNXR101940.
- H2O + dATP → Phosphate + H+ + dADP in the cytosol. nucleoside triphosphate phosphohydrolase (EC 3.6.1.15), no gene assigned. MetaNetX MNXR102042.
- GDP + trdrd → H2O + dGDP + trdox in the cytosol. 2'-Deoxyguanosine 5'-diphosphate:oxidized-thioredoxin 2'-oxidoreductase (EC 1.17.4.1), encoded by (gnl_DSMZ_unitig_0_quiver_consensus_3992318_3991287 or gnl_DSMZ_unitig_0_quiver_consensus_5191524_5192549) and gnl_DSMZ_unitig_0_quiver_consensus_5140809_5143121. KEGG R02019; MetaNetX MNXR104062.
- ATP + dGDP ⇌ ADP + dGTP in the cytosol. ATP:dGDP phosphotransferase (EC 2.7.4.6), encoded by gnl_DSMZ_unitig_0_quiver_consensus_5731368_5730946. KEGG R01857; MetaNetX MNXR96118.
- H2O + dGTP → Phosphate + H+ + dGDP in the cytosol. nucleoside triphosphate phosphohydrolase (EC 3.6.1.15), no gene assigned. MetaNetX MNXR102044.
- UDP + trdrd → H2O + dUDP + trdox in the cytosol. 2'-Deoxyuridine 5'-diphosphate:oxidized-thioredoxin 2'-oxidoreductase (EC 1.17.4.1), encoded by (gnl_DSMZ_unitig_0_quiver_consensus_3992318_3991287 or gnl_DSMZ_unitig_0_quiver_consensus_5191524_5192549) and gnl_DSMZ_unitig_0_quiver_consensus_5140809_5143121. KEGG R02018; MetaNetX MNXR104066.
- H2O + ITP → Phosphate + H+ + IDP in the cytosol. ITP phosphohydrolase (EC 3.6.1.15), no gene assigned. KEGG R00719; MetaNetX MNXR100892.
- ATP + IDP ⇌ ADP + ITP in the cytosol. ATP:IDP phosphotransferase (EC 2.7.4.6), encoded by gnl_DSMZ_unitig_0_quiver_consensus_5731368_5730946. KEGG R00722; MetaNetX MNXR101941.
- ATP + dIDP ⇌ ADP + dITP in the cytosol. ATP:dIDP phosphotransferase (EC 2.7.4.6), encoded by gnl_DSMZ_unitig_0_quiver_consensus_5731368_5730946. KEGG R03530; MetaNetX MNXR101934.
- H2O + dITP → Phosphate + H+ + dIDP in the cytosol. nucleoside-triphosphatase (dITP) (EC 3.6.1.15), no gene assigned.

Genes: gnl_DSMZ_unitig_0_quiver_consensus_7077876_7076503, gnl_DSMZ_unitig_0_quiver_consensus_7080359_7078818, gnl_DSMZ_unitig_0_quiver_consensus_2115444_2116871, gnl_DSMZ_unitig_0_quiver_consensus_2333327_2332257, gnl_DSMZ_unitig_0_quiver_consensus_3968012_3969043, gnl_DSMZ_unitig_0_quiver_consensus_5274954_5273797, gnl_DSMZ_unitig_0_quiver_consensus_617053_618723, gnl_DSMZ_unitig_0_quiver_consensus_6377937_6376900, gnl_DSMZ_unitig_0_quiver_consensus_6694110_6693061, gnl_DSMZ_unitig_0_quiver_consensus_6935886_6935041, gnl_DSMZ_unitig_0_quiver_consensus_5731368_5730946, gnl_DSMZ_unitig_0_quiver_consensus_1971848_1972477, gnl_DSMZ_unitig_0_quiver_consensus_6871775_6872386, gnl_DSMZ_unitig_0_quiver_consensus_6664843_6663875, gnl_DSMZ_unitig_0_quiver_consensus_3992318_3991287, gnl_DSMZ_unitig_0_quiver_consensus_5191524_5192549, gnl_DSMZ_unitig_0_quiver_consensus_5140809_5143121